One subsystem of HepG2_ecModel_protConstrained (SysBioChalmers/EnzymeConstrained_humanModels), a genome-scale metabolic model of an organism or community that the file does not name: 3 reactions.
The model file names no subsystems; reactions are grouped by the subsystem or pathway that their identifiers have in BiGG, VMH, KEGG or MetaCyc, so a group may be only a fragment of its pathway.

reaction | equation | compartment | EC | gene rule | PMID
HMR_8830 | ATP + PI pool → 1-phosphatidyl-1D-myo-inositol-4-phosphate + ADP | nucleus | - | - | -
HMR_8821 | 1-phosphatidyl-1D-myo-inositol-4-phosphate + ATP → ADP + phosphatidylinositol-4,5-bisphosphate | nucleus | - | - | -
HMR_8816 | ATP + phosphatidylinositol-4,5-bisphosphate → ADP + phosphatidylinositol-3,4,5-trisphosphate | nucleus | - | - | -

Subsystem: Inositol phosphate metabolism